v4.1.2 (Halion1/dFBA-Y.lipo): Sesquiterpenoid and triterpenoid biosynthesis
Organism: Yarrowia lipolytica
3 reactions and 2 genes.

1. squalene epoxidase (NAD), EC 1.14.14.17
   H+ + NADH + oxygen + squalene => (S)-2,3-epoxysqualene + H2O + NAD  (endoplasmic reticulum)
   Genes: YALI0E15730g
   Evidence: PMID 10622712
   Note: Reaction included due to orthology and bidirectional BLAST with S. cerevisiae gene, added by getModelFromHomology

2. squalene epoxidase (NADP), EC 1.14.14.17
   H+ + NADPH + oxygen + squalene => (S)-2,3-epoxysqualene + H2O + NADP(+)  (endoplasmic reticulum)
   Genes: YALI0E15730g
   Evidence: PMID 10622712
   Note: Reaction included due to orthology and bidirectional BLAST with S. cerevisiae gene, added by getModelFromHomology

3. squalene synthase, EC 2.5.1.21
   2 farnesyl diphosphate + H+ + NADPH => 2 diphosphate + NADP(+) + squalene  (cytoplasm)
   Genes: YALI0A10076g
   Note: Reaction included due to orthology and bidirectional BLAST with S. cerevisiae gene, added by getModelFromHomology